Riboflavin, FMN and FAD metabolism in Geobacter sulfurreducens PCA
Subsystem of Geobacter sulfurreducens PCA SEED model (ModelSEED/ProjectNotebooks), a genome-scale metabolic model of Geobacter sulfurreducens PCA. It holds 8 reactions and 5 genes.

- 3 H2O + GTP → PPi + Formate + H+ + 2,5-Diamino-6-(5'-phosphoribosylamino)-4-pyrimidineone in the cytosol. GTP 7,8-8,9-dihydrolase (pyrophosphate-forming) (EC 3.5.4.25), encoded by peg.1679.
- H2O + H+ + 2,5-Diamino-6-(5'-phosphoribosylamino)-4-pyrimidineone → NH3 + 5-Amino-6--5-phosphoribosylaminouracil in the cytosol. 2,5-Diamino-6-hydroxy-4-(5-phosphoribosylamino)-pyrimidine (EC 3.5.4.26), encoded by peg.1677.
- NADP + 5-Amino-6--5-phosphoribitylaminouracil ⇌ NADPH + H+ + 5-Amino-6--5-phosphoribosylaminouracil in the cytosol. 5-amino-6-(5-phosphoribitylamino)uracil:NADP+ 1'-oxidoreductase (EC 1.1.1.193), encoded by peg.1677.
- D-Ribulose5-phosphate → Formate + H+ + 3-4-dihydroxy-2-butanone4-phosphate in the cytosol. 3,4-Dihydroxy-2-butanone 4-phosphate synthase (EC 4.1.99.12), encoded by peg.1679.
- 4--1-D-Ribitylamino-5-aminouracil + 3-4-dihydroxy-2-butanone4-phosphate ⇌ 2 H2O + Phosphate + H+ + 6-7-Dimethyl-8--1-D-ribityllumazine in the cytosol. 6,7-Dimethyl-8-(1-D-ribityl)lumazine:6,7-dimethyl-8-(1-D-ribityl) (EC 2.5.1.9), encoded by peg.1680.
- 2 6-7-Dimethyl-8--1-D-ribityllumazine → Riboflavin + 4--1-D-Ribitylamino-5-aminouracil in the cytosol. 6,7-Dimethyl-8-(1-D-ribityl)lumazine:6,7-dimethyl-8-(1-D-ribityl) (EC 2.5.1.9), encoded by peg.1678.
- ATP + Riboflavin ⇌ ADP + FMN in the cytosol. ATP:riboflavin 5'-phosphotransferase (EC 2.7.1.26), encoded by peg.1476.
- ATP + FMN → PPi + FAD in the cytosol. ATP:FMN adenylyltransferase (EC 2.7.7.2), encoded by peg.1476.